One subsystem of Path2Models BMID000000142608, a genome-scale metabolic model of Listeria monocytogenes 07PF0776: 19 reactions and 12 genes.
The model assigns no subsystems; reactions are grouped by the KEGG pathway of their KEGG reaction, so a group may be only a fragment of its pathway. Arrows are two-way because the pipeline did not curate directions.

- H(+) + CoA + (3S)-3-hydroxy-3-methylglutaryl-CoA(5-) <-> acetoacetyl-CoA(4-) + H2O + acetyl-CoA(4-) in the intracellular. acetyl-CoA:acetoacetyl-CoA C-acetyltransferase (thioester-hydrolysing, carboxymethyl-forming) (EC 2.3.3.10, 4.1.3.5), encoded by MUO_07300. KEGG R01978.
- CoA + acetoacetyl-CoA(4-) <-> 2 acetyl-CoA(4-) in the intracellular. Acetyl-CoA:acetyl-CoA C-acetyltransferase (EC 2.3.1.16, 2.3.1.9), encoded by MUO_07295. KEGG R00238.
- 2 H(+) + 3-methyl-2-oxobutanoate + Thiamine diphosphate <-> CO(2) + 2-Methyl-1-hydroxypropyl-TPP in the intracellular. R07599 (EC 1.2.4.4), encoded by MUO_07080 or MUO_07085. KEGG R07599.
- H(+) + [Dihydrolipoyllysine-residue (2-methylpropanoyl)transferase] S-(2-methylpropanoyl)dihydrolipoyllysine + Thiamine diphosphate <-> 2-Methyl-1-hydroxypropyl-TPP + Enzyme N6-(lipoyl)lysine in the intracellular. R07600 (EC 1.2.4.4), encoded by MUO_07080 or MUO_07085. KEGG R07600.
- H(+) + NADH(2-) + Enzyme N6-(lipoyl)lysine <-> dihydrolipoylprotein + NAD(+) in the intracellular. enzyme N6-(dihydrolipoyl)lysine:NAD+ oxidoreductase (EC 1.8.1.4), encoded by MUO_05550 or MUO_07075 or MUO_07080 or MUO_07085 or MUO_07090 or MUO_05535 or MUO_05540 or MUO_05545. KEGG R07618.
- dihydrolipoylprotein + 2-methylbutanoyl-CoA <-> CoA + [Dihydrolipoyllysine-residue (2-methylpropanoyl)transferase] S-(2-methylbutanoyl)dihydrolipoyllysine in the intracellular. (S)-2-methylbutanoyl-CoA:enzyme N6-(dihydrolipoyl)lysine S-(2-methylbutanoyl)transferase (EC 2.3.1.168), encoded by MUO_07090 or MUO_05550 or MUO_07075 or MUO_07080 or MUO_07085. KEGG R03174.
- H(+) + [Dihydrolipoyllysine-residue (2-methylpropanoyl)transferase] S-(2-methylbutanoyl)dihydrolipoyllysine + Thiamine diphosphate <-> 2-Methyl-1-hydroxybutyl-TPP + Enzyme N6-(lipoyl)lysine in the intracellular. R07604 (EC 1.2.4.4), encoded by MUO_07080 or MUO_07085 or MUO_05550 or MUO_07075 or MUO_07090. KEGG R07604.
- 2 H(+) + (S)-3-methyl-2-oxovalerate + Thiamine diphosphate <-> CO(2) + 2-Methyl-1-hydroxybutyl-TPP in the intracellular. R07603 (EC 1.2.4.4), encoded by MUO_07080 or MUO_07085 or MUO_05550 or MUO_07075 or MUO_07090. KEGG R07603.
- CoA + NAD(+) + (S)-methylmalonate semialdehyde <-> NADH(2-) + CO(2) + propionyl-CoA(4-) in the intracellular. (S)-Methylmalonate semialdehyde:NAD+ oxidoreductase (CoA-propanoylating) (EC 1.2.1.27), encoded by MUO_02070. KEGG R00935.
- 2 H(+) + 4-methyl-2-oxopentanoate + Thiamine diphosphate <-> CO(2) + 3-Methyl-1-hydroxybutyl-TPP in the intracellular. R07601 (EC 1.2.4.4), encoded by MUO_07080 or MUO_07085. KEGG R07601.
- H(+) + [Dihydrolipoyllysine-residue (2-methylpropanoyl)transferase] S-(3-methylbutanoyl)dihydrolipoyllysine + Thiamine diphosphate <-> 3-Methyl-1-hydroxybutyl-TPP + Enzyme N6-(lipoyl)lysine in the intracellular. R07602 (EC 1.2.4.4), encoded by MUO_07080 or MUO_07085. KEGG R07602.
- H(+) + NADH(2-) + NH4(+) + 4-methyl-2-oxopentanoate <-> L-leucine zwitterion + H2O + NAD(+) in the intracellular. L-leucine:NAD+ oxidoreductase (deaminating) (EC 1.4.1.9), encoded by MUO_05165. KEGG R01088.
- 4-methyl-2-oxopentanoate + L-glutamate <-> L-leucine zwitterion + 2-oxoglutarate in the intracellular. L-Leucine:2-oxoglutarate aminotransferase (EC 2.6.1.42, 2.6.1.6, 2.6.1.67), encoded by MUO_05165. KEGG R01090.
- 3-methyl-2-oxobutanoate + L-glutamate <-> L-valine zwitterion + 2-oxoglutarate in the intracellular. L-Valine:2-oxoglutarate aminotransferase (EC 2.6.1.42, 2.6.1.6), encoded by MUO_05165. KEGG R01214.
- 2-oxoglutarate + L-isoleucine zwitterion <-> (S)-3-methyl-2-oxovalerate + L-glutamate in the intracellular. L-Isoleucine:2-oxoglutarate aminotransferase (EC 2.6.1.42, 2.6.1.67), encoded by MUO_05165. KEGG R02199.
- H2O + L-isoleucine zwitterion + dioxygen <-> NH4(+) + hydrogen peroxide + (S)-3-methyl-2-oxovalerate in the intracellular. L-Isoleucine:oxygen oxidoreductase (deaminating) (EC 1.4.3.2), encoded by MUO_05165. KEGG R02197.
- H(+) + NADH(2-) + NH4(+) + 3-methyl-2-oxobutanoate <-> L-valine zwitterion + H2O + NAD(+) in the intracellular. L-Valine:NAD+ oxidoreductase(deaminating) (EC 1.4.1.23, 1.4.1.9), encoded by MUO_05165. KEGG R01434.
- dihydrolipoylprotein + isobutyryl-CoA <-> CoA + [Dihydrolipoyllysine-residue (2-methylpropanoyl)transferase] S-(2-methylpropanoyl)dihydrolipoyllysine in the intracellular. 2-methylpropanoyl-CoA:enzyme N6-(dihydrolipoyl)lysine S-(2-methylpropanoyl)transferase (EC 2.3.1.168), encoded by MUO_07090. KEGG R02662.
- dihydrolipoylprotein + isovaleryl-CoA <-> CoA + [Dihydrolipoyllysine-residue (2-methylpropanoyl)transferase] S-(3-methylbutanoyl)dihydrolipoyllysine in the intracellular. 3-methylbutanoyl-CoA:enzyme N6-(dihydrolipoyl)lysine S-(3-methylbutanoyl)transferase (EC 2.3.1.168), encoded by MUO_07090. KEGG R04097.

Genes: MUO_05550, MUO_07075, MUO_07080, MUO_07085, MUO_07090, MUO_05535, MUO_05540, MUO_05545, MUO_07295, MUO_07300, MUO_05165, MUO_02070

Subsystem: Valine, leucine and isoleucine degradation